lane122s000601_bin.5.o (franciscozorrilla/soil_auxo): Transport, Outer Membrane
Organism: an organism or community that the file does not name
22 reactions and 9 genes.
The model file names no subsystems; reactions are grouped by the subsystem or pathway that their identifiers have in BiGG, VMH, KEGG or MetaCyc, so a group may be only a fragment of its pathway.

1. 3-methylbutanoic acid transport via diffusion (extracellular to periplasm)
   3-Methylbutanoic acid [extracellular space] <=> 3-Methylbutanoic acid [periplasm]
   Genes: k141_178063_flag_0_multi_6_9807_len_3875_3 or k141_629696_flag_0_multi_10_0000_len_78965_8
   MetaNetX MNXR94918

2. 4-Hydroxybenzoate transport (extracellular)
   4-Hydroxybenzoate [extracellular space] <=> 4-Hydroxybenzoate [periplasm]
   Genes: k141_178063_flag_0_multi_6_9807_len_3875_3 or k141_629696_flag_0_multi_10_0000_len_78965_8
   MetaNetX MNXR95013

3. Arsenate transporter (extracellular to periplasm)
   Arsenate [extracellular space] <=> Arsenate [periplasm]
   Genes: k141_178063_flag_0_multi_6_9807_len_3875_3 or k141_629696_flag_0_multi_10_0000_len_78965_8
   MetaNetX MNXR96076

4. Benzoate transport via diffusion (extracellular to periplasm)
   Benzoate [extracellular space] <=> Benzoate [periplasm]
   Genes: k141_178063_flag_0_multi_6_9807_len_3875_3 or k141_629696_flag_0_multi_10_0000_len_78965_8
   Rhea 32811, 32812; MetaNetX MNXR96370

5. Chloramphenicol transport via TolC system
   Chloramphenicol [periplasm] + H+ [periplasm] => Chloramphenicol [extracellular space] + H+ [cytosol]
   Genes: k141_53588_flag_1_multi_8_0000_len_8159_7 and k141_598985_flag_1_multi_9_0000_len_82751_61 and k141_68497_flag_1_multi_8_8627_len_39048_22
   MetaNetX MNXR96809

6. Cromate transport via diffusion (extracellular to periplasm)
   Chromate [extracellular space] <=> Chromate [periplasm]
   Genes: k141_178063_flag_0_multi_6_9807_len_3875_3 or k141_629696_flag_0_multi_10_0000_len_78965_8
   Rhea 32819, 32820; MetaNetX MNXR96914

7. Doxorubicin transport via TolC system
   Doxorubicin [periplasm] + H+ [periplasm] => Doxorubicin [extracellular space] + H+ [cytosol]
   Genes: k141_53588_flag_1_multi_8_0000_len_8159_7 and k141_598985_flag_1_multi_9_0000_len_82751_61 and k141_68497_flag_1_multi_8_8627_len_39048_22
   MetaNetX MNXR97761

8. FAD transport, outer membrane
   Flavin adenine dinucleotide oxidized [periplasm] <=> Flavin adenine dinucleotide oxidized [extracellular space]

9. Ferric-dicitrate transport via ton system (extracellular)
   Fe(III)dicitrate [extracellular space] + H+ [periplasm] => Fe(III)dicitrate [periplasm] + H+ [cytosol]
   Genes: (k141_117440_flag_0_multi_6_0000_len_9216_7 and k141_84931_flag_0_multi_10_9419_len_24269_4) or (k141_84931_flag_0_multi_10_9419_len_24269_4 and k141_84931_flag_0_multi_10_9419_len_24269_5) or (k141_68497_flag_1_multi_8_8627_len_39048_14 and k141_84931_flag_0_multi_10_9419_len_24269_4 and k141_84931_flag_0_multi_10_9419_len_24269_5)
   MetaNetX MNXR99509

10. Fe-enterobactin transport via ton system (extracellular)
   Fe-enterobactin [extracellular space] + H+ [periplasm] => Fe-enterobactin [periplasm] + H+ [cytosol]
   Genes: (k141_117440_flag_0_multi_6_0000_len_9216_7 and k141_84931_flag_0_multi_10_9419_len_24269_4) or (k141_84931_flag_0_multi_10_9419_len_24269_4 and k141_84931_flag_0_multi_10_9419_len_24269_5)
   MetaNetX MNXR99549

11. Fusidic acid transport via TolC system
   Fusidic acid [periplasm] + H+ [periplasm] => Fusidic acid [extracellular space] + H+ [cytosol]
   Genes: k141_53588_flag_1_multi_8_0000_len_8159_7 and k141_598985_flag_1_multi_9_0000_len_82751_61 and k141_68497_flag_1_multi_8_8627_len_39048_22
   MetaNetX MNXR99718

12. Glutarate transport via diffusion  extracellular to periplasm
   Glutarate [extracellular space] <=> Glutarate [periplasm]

13. Guanine transport via diffusion (extracellular to periplasm)
   Guanine [extracellular space] <=> Guanine [periplasm]
   Genes: k141_178063_flag_0_multi_6_9807_len_3875_3 or k141_629696_flag_0_multi_10_0000_len_78965_8
   MetaNetX MNXR100465

14. Isobutyrate transport via diffusion (extracellular to periplasm)
   Isobutyrate [extracellular space] <=> Isobutyrate [periplasm]
   Genes: k141_178063_flag_0_multi_6_9807_len_3875_3 or k141_629696_flag_0_multi_10_0000_len_78965_8
   MetaNetX MNXR100778

15. Maltohexaose transport via diffusion (extracellular to periplasm) irreversible
   Maltohexaose [extracellular space] => Maltohexaose [periplasm]
   MetaNetX MNXR101354

16. Oxalate:Formate antiporter (extracellular to periplasm)
   Oxalate [extracellular space] <=> Oxalate [periplasm]
   Genes: k141_178063_flag_0_multi_6_9807_len_3875_3 or k141_629696_flag_0_multi_10_0000_len_78965_8
   MetaNetX MNXR102238

17. Protoheme transport irreversible out via diffusion (periplasm to extracellular)
   Protoheme [periplasm] => Protoheme [extracellular space]
   MetaNetX MNXR102625

18. Pentanoate transport via diffusion (extracellular to periplasm)
   Pentanoate [extracellular space] <=> Pentanoate [periplasm]
   Genes: k141_178063_flag_0_multi_6_9807_len_3875_3 or k141_629696_flag_0_multi_10_0000_len_78965_8
   MetaNetX MNXR103320

19. R 3 Hydroxy acid transport diffusion C50  extracellular to periplasm
   3 Hydroxypentanoic acid [periplasm] <=> 3 Hydroxypentanoic acid [extracellular space]

20. Tetracycline transport via TolC system
   H+ [periplasm] + Tetracycline [periplasm] => H+ [cytosol] + Tetracycline [extracellular space]
   Genes: k141_53588_flag_1_multi_8_0000_len_8159_7 and k141_598985_flag_1_multi_9_0000_len_82751_61 and k141_68497_flag_1_multi_8_8627_len_39048_22
   MetaNetX MNXR104977

21. Novobiocin transport via diffusion (extracellular to periplasm)
   Novobiocin [extracellular space] <=> Novobiocin [periplasm]
   Genes: none (spontaneous)
   Rhea 35175, 35176; MetaNetX MNXR102008

22. Novobiocin transport via TolC system
   H+ [periplasm] + Novobiocin [periplasm] => H+ [cytosol] + Novobiocin [extracellular space]
   Genes: k141_53588_flag_1_multi_8_0000_len_8159_7 and k141_598985_flag_1_multi_9_0000_len_82751_61 and k141_68497_flag_1_multi_8_8627_len_39048_22
   MetaNetX MNXR102009

Genes: k141_178063_flag_0_multi_6_9807_len_3875_3, k141_629696_flag_0_multi_10_0000_len_78965_8, k141_53588_flag_1_multi_8_0000_len_8159_7, k141_598985_flag_1_multi_9_0000_len_82751_61, k141_68497_flag_1_multi_8_8627_len_39048_22, k141_117440_flag_0_multi_6_0000_len_9216_7, k141_84931_flag_0_multi_10_9419_len_24269_4, k141_84931_flag_0_multi_10_9419_len_24269_5, k141_68497_flag_1_multi_8_8627_len_39048_14